Folate biosynthesis in Lactiplantibacillus plantarum
Subsystem of Lactobacillus plantarum strain E2C2 (Tjmoutinho/Lactobacillus), a genome-scale metabolic model of Lactiplantibacillus plantarum. It holds 10 reactions and 8 genes.
The model file names no subsystems; reactions are grouped by the subsystem or pathway that their identifiers have in BiGG, VMH, KEGG or MetaCyc, so a group may be only a fragment of its pathway.

1. 2-amino-4-hydroxy-6-(D-erythro-1,2,3-trihydroxypropyl)-7,8-dihydropteridine glycolaldehyde-lyase (rxn02504_c), EC 4.1.2.25
   Dihydroneopterin <-> Glycolaldehyde + 6-hydroxymethyl dihydropterin  (cytosol)
   Genes: 1590_._193_._peg_._1865

2. ATP:2-amino-4-hydroxy-6-hydroxymethyl-7,8-dihydropteridine 6'-pyrophosphotransferase (rxn02503_c), EC 2.7.6.3
   ATP + 6-hydroxymethyl dihydropterin <-> AMP + H+ + 2-Amino-4-hydroxy-6-hydroxymethyl-7-8-dihydropteridinediphosphate  (cytosol)
   Genes: 1590_._193_._peg_._1866

3. 2-amino-4-hydroxy-6-hydroxymethyl-7,8-dihydropteridine-diphosphate:4-aminobenzoate 2-amino-4-hydroxydihydropteridine-6-methenyltransferase (rxn02201_c), EC 2.5.1.15
   ABEE + 2-Amino-4-hydroxy-6-hydroxymethyl-7-8-dihydropteridinediphosphate -> PPi + H+ + Dihydropteroate  (cytosol)
   Genes: 1590_._193_._peg_._1870 or 1590_._193_._peg_._1091

4. 2-amino-4-hydroxy-6-hydroxymethyl-7,8-dihydropteridine:4-aminobenzoate 2-amino-4-hydroxydihydropteridine-6-methenyltransferase (rxn02200_c), EC 2.5.1.15
   ABEE + 6-hydroxymethyl dihydropterin <-> H2O + Dihydropteroate  (cytosol)
   Genes: 1590_._193_._peg_._1870 or 1590_._193_._peg_._1091

5. 7,8-dihydropteroate:L-glutamate ligase (ADP-forming) (rxn01603_c), EC 6.3.2.12, 6.3.2.17
   ATP + L-Glutamate + Dihydropteroate -> ADP + Phosphate + H+ + Dihydrofolate  (cytosol)
   Genes: (1590_._193_._peg_._1868 or 1590_._193_._peg_._621) and (1590_._193_._peg_._1868 or 1590_._193_._peg_._621)

6. GTP 8,9-hydrolase (rxn00302_c), EC 3.5.4.16
   H2O + GTP -> Formamidopyrimidine nucleoside triphosphate  (cytosol)
   Genes: 1590_._193_._peg_._1867 or 1590_._193_._peg_._3205

7. formamidopyrimidine nucleoside triphosphate amidohydrolase (rxn03419_c), EC 3.5.4.16
   H2O + Formamidopyrimidine nucleoside triphosphate <-> Formate + H+ + 2,5-Diaminopyrimidine nucleoside triphosphate  (cytosol)
   Genes: 1590_._193_._peg_._1867 or 1590_._193_._peg_._3205

8. 2,5-Diaminopyrimidine nucleoside triphosphate mutase (rxn03421_c), EC 3.5.4.16
   2,5-Diaminopyrimidine nucleoside triphosphate <-> 2,5-Diamino-6-(5'-triphosphoryl-3',4'-trihydroxy-2'-oxopentyl)- amino-4-oxopyrimidine  (cytosol)
   Genes: 1590_._193_._peg_._1867 or 1590_._193_._peg_._3205

9. 2-Amino-4-hydroxy-6-(erythro-1,2,3-trihydroxypropyl) dihydropteridine triphosphate hydrolase (rxn03174_c), EC 3.5.4.16
   2,5-Diamino-6-(5'-triphosphoryl-3',4'-trihydroxy-2'-oxopentyl)- amino-4-oxopyrimidine -> H2O + 7,8-Dihydroneopterin 3'-triphosphate  (cytosol)
   Genes: 1590_._193_._peg_._1867 or 1590_._193_._peg_._3205

10. Tetrahydrofolate:L-glutamate gamma-ligase (ADP-forming) (rxn00689_c), EC 6.3.2.17
   ATP + L-Glutamate + Tetrahydrofolate -> ADP + Phosphate + H+ + THF-L-glutamate  (cytosol)
   Genes: (1590_._193_._peg_._1868 or 1590_._193_._peg_._621) and (1590_._193_._peg_._1868 or 1590_._193_._peg_._621)